Pathway: Metabolic pathways - Klebsiella pneumoniae subsp. pneumoniae MGH 78578 (serotype K52) (part 6 of 11)
KEGG pathway kpn01100
Organism: Klebsiella pneumoniae subsp. pneumoniae MGH 78578 (serotype K52) (Prokaryotes > Bacteria > Enterobacteria > Klebsiella)
Derived from the reference map by orthology, which does not show that the pathway is active here.

C10-C20 isoprenoid biosynthesis, bacteria (module M00364, complete in this genome):
(2) Geranyl diphosphate + Isopentenyl diphosphate <=> trans,trans-Farnesyl diphosphate. Geranyl diphosphate + Isopentenyl diphosphate <=> Diphosphate + trans,trans-Farnesyl diphosphate (R02003, EC 2.5.1.10). Catalysed by farnesyl diphosphate synthase: ispA.
(3) trans,trans-Farnesyl diphosphate + Isopentenyl diphosphate <=> Geranylgeranyl diphosphate. Reaction R02061. No gene is listed for this step.

Polyamine biosynthesis, arginine => ornithine => putrescine (module M00134, complete in this genome):
(1) L-Arginine <=> L-Ornithine. L-Arginine + H2O <=> L-Ornithine + Urea (R00551, EC 3.5.3.1). Catalysed by arginase: KPN_01054.
(2) L-Ornithine <=> Putrescine. L-Ornithine <=> Putrescine + CO2 (R00670, EC 4.1.1.17). Catalysed by ornithine decarboxylase: speC (KPN_03397).

Glutathione biosynthesis, glutamate => glutathione (module M00118, complete in this genome):
(1) L-Glutamate <=> gamma-L-Glutamyl-L-cysteine. ATP + L-Glutamate + L-Cysteine <=> ADP + Orthophosphate + gamma-L-Glutamyl-L-cysteine (R00894, EC 6.3.2.2). Catalysed by glutamate---cysteine ligase: gshA (KPN_03019); glutamate---cysteine ligase / carboxylate-amine ligase: KPN_00563.
(2) gamma-L-Glutamyl-L-cysteine <=> Glutathione. ATP + gamma-L-Glutamyl-L-cysteine + Glycine <=> ADP + Orthophosphate + Glutathione (R00497, EC 6.3.2.3). Catalysed by glutathione synthase: gshB (KPN_03380).

Phosphate acetyltransferase-acetate kinase pathway, acetyl-CoA => acetate (module M00579, complete in this genome):
(1) Acetyl-CoA <=> Acetyl phosphate. Acetyl-CoA + Orthophosphate <=> CoA + Acetyl phosphate (R00230, EC 2.3.1.8). Catalysed by phosphotransacetylase: eutI (KPN_02792); phosphate acetyltransferase: pta (KPN_02688).
(2) Acetyl phosphate <=> Acetate. ATP + Acetate <=> ADP + Acetyl phosphate (R00315, EC 2.7.2.1). Catalysed by acetate kinase: ackA (KPN_02687).

Glycogen degradation, glycogen => glucose-6P (module M00855, complete in this genome):
(1) Starch <=> D-Glucose 1-phosphate. Starch + Orthophosphate <=> Amylose + D-Glucose 1-phosphate (R02111, EC 2.4.1.1). Catalysed by glycogen phosphorylase: malP (KPN_03787), glgP (KPN_03794); 4-alpha-glucanotransferase: malQ (KPN_03786); pullulanase: pul (KPN_00163); glycogen debranching enzyme: glgX (KPN_03797).
(2) D-Glucose 1-phosphate <=> D-Glucose 6-phosphate (R08639, EC 5.4.2.2). Catalysed by phosphoglucomutase: pgm (KPN_00711).

Proline degradation, proline => glutamate (module M00970, complete in this genome):
(1) L-Proline <=> (S)-1-Pyrroline-5-carboxylate. L-Proline + Quinone <=> (S)-1-Pyrroline-5-carboxylate + Hydroquinone (R01253, EC 1.5.5.2). Catalysed by RHH-type transcriptional regulator, proline utilization regulon repressor / proline dehydrogenase / delta 1-pyrroline-5-carboxylate dehydrogenase: putA (KPN_01041).
(2) (S)-1-Pyrroline-5-carboxylate <=> L-Glutamate 5-semialdehyde. L-Glutamate 5-semialdehyde <=> (S)-1-Pyrroline-5-carboxylate + H2O (R03314). Non-enzymatic.
(3) L-Glutamate 5-semialdehyde <=> L-Glutamate. L-Glutamate 5-semialdehyde + NADP+ + H2O <=> L-Glutamate + NADPH + H+ (R13148, EC 1.2.1.88). Catalysed by RHH-type transcriptional regulator, proline utilization regulon repressor / proline dehydrogenase / delta 1-pyrroline-5-carboxylate dehydrogenase: putA.

UDP-ManNAcA biosynthesis, UDP-GlcNAc => UDP-ManNAcA (module M01014, complete in this genome):
(1) UDP-N-acetyl-alpha-D-glucosamine <=> UDP-N-acetyl-D-mannosamine (R00420, EC 5.1.3.14). Catalysed by UDP-N-acetylglucosamine 2-epimerase (non-hydrolysing): wecB (KPN_04286).
(2) UDP-N-acetyl-D-mannosamine <=> UDP-N-acetyl-D-mannosaminouronate. UDP-N-acetyl-D-mannosamine + 2 NAD+ + H2O <=> UDP-N-acetyl-D-mannosaminouronate + 2 NADH + 2 H+ (R03317, EC 1.1.1.336). Catalysed by UDP-N-acetyl-D-mannosaminuronic acid dehydrogenase: wecC (KPN_04287).

Cobalamin biosynthesis, anaerobic, uroporphyrinogen III => sirohydrochlorin => cobyrinate a,c-diamide (module M00924, partly present):
(1) Uroporphyrinogen III <=> Precorrin 2. Reaction R03194 (cysG, hemX), as in step 6 of module M00846.
(2) Precorrin 2 <=> Sirohydrochlorin. Reaction R03947 (cysG), as in step 7 of module M00846.
(3) Sirohydrochlorin <=> Cobalt-sirohydrochlorin. Sirohydrochlorin + Cobalt ion <=> Cobalt-sirohydrochlorin + 2 H+ (R05807, EC 4.99.1.3). Catalysed by sirohydrochlorin cobaltochelatase: cbiK (KPN_03190).
(4) Cobalt-sirohydrochlorin <=> Cobalt-factor III. Cobalt-sirohydrochlorin + S-Adenosyl-L-methionine <=> Cobalt-factor III + S-Adenosyl-L-homocysteine (R05808, EC 2.1.1.151). Catalysed by precorrin-2/cobalt-factor-2 C20-methyltransferase: cbiL (KPN_03189).
(5) Cobalt-factor III <=> Cobalt-precorrin 4. S-Adenosyl-L-methionine + Cobalt-factor III + Reduced acceptor <=> S-Adenosyl-L-homocysteine + Cobalt-precorrin 4 + Acceptor (R11580, EC 2.1.1.272). Catalysed by precorrin-3B C17-methyltransferase / cobalt-factor III methyltransferase: cbiH (KPN_03192).
(6) Cobalt-precorrin 4 <=> Cobalt-precorrin 5A. Cobalt-precorrin 4 + S-Adenosyl-L-methionine <=> Cobalt-precorrin 5A + S-Adenosyl-L-homocysteine (R05810, EC 2.1.1.271). Catalysed by precorrin-4/cobalt-precorrin-4 C11-methyltransferase: cbiF (KPN_03194).
(7) Cobalt-precorrin 5A <=> Cobalt-precorrin 5B. Cobalt-precorrin 5A + H2O <=> Cobalt-precorrin 5B + Acetaldehyde (R07772, EC 3.7.1.12). Catalysed by cobalt-precorrin 5A hydrolase: cbiG (KPN_03193).
(8) Cobalt-precorrin 5B <=> Cobalt-precorrin 6. Cobalt-precorrin 5B + S-Adenosyl-L-methionine <=> Cobalt-precorrin 6 + S-Adenosyl-L-homocysteine (R07773, EC 2.1.1.195). Catalysed by cobalt-precorrin-5B (C1)-methyltransferase: cbiD (KPN_03197).
(9) Cobalt-precorrin 6 <=> Cobalt-dihydro-precorrin 6. Cobalt-precorrin 6 + NADH + H+ <=> Cobalt-dihydro-precorrin 6 + NAD+ (R05812, EC 1.3.1.106). Catalysed by precorrin-6A/cobalt-precorrin-6A reductase: cbiJ (KPN_03191).
(10) Cobalt-dihydro-precorrin 6 <=> Cobalt-precorrin 7. Cobalt-dihydro-precorrin 6 + S-Adenosyl-L-methionine <=> Cobalt-precorrin 7 + S-Adenosyl-L-homocysteine + CO2 (R07774, EC 2.1.1.196). Catalysed by cobalt-precorrin-6B (C15)-methyltransferase: cbiT (KPN_03195).
(11) Cobalt-precorrin 7 <=> Cobalt-precorrin 8. Cobalt-precorrin 7 + S-Adenosyl-L-methionine <=> Cobalt-precorrin 8 + S-Adenosyl-L-homocysteine (R07775, EC 2.1.1.289). Catalysed by cobalt-precorrin-7 (C5)-methyltransferase: cbiE (KPN_03196).
(12) Cobalt-precorrin 8 <=> Cobyrinate (R05814, EC 5.4.99.60). Catalysed by precorrin-8X/cobalt-precorrin-8 methylmutase: cbiC (KPN_03198).
(13) Cobyrinate <=> Cob(II)yrinate a,c diamide. Cobyrinate + 2 L-Glutamine + 2 ATP + 2 H2O <=> Cob(II)yrinate a,c diamide + 2 L-Glutamate + 2 ADP + 2 Orthophosphate (R05815, EC 6.3.5.11). Catalysed by cobyrinic acid a,c-diamide synthase: cbiA (KPN_03200).

Reductive citrate cycle (Arnon-Buchanan cycle) (module M00173, partly present):
(1) Acetyl-CoA <=> Pyruvate. Reaction R01196 (ydbK), as in the alternative to steps 1-3 of module M00307. Alternatively: Reaction R10866 (ydbK), as in the alternative to steps 1-3 of module M00307.
(2) Pyruvate <=> Phosphoenolpyruvate. ATP + Pyruvate + H2O <=> AMP + Phosphoenolpyruvate + Orthophosphate (R00199, EC 2.7.9.2). Catalysed by pyruvate, water dikinase: ppsA (KPN_02160).
(3) Phosphoenolpyruvate <=> Oxaloacetate. Orthophosphate + Oxaloacetate <=> H2O + Phosphoenolpyruvate + CO2 (R00345, EC 4.1.1.31). Catalysed by phosphoenolpyruvate carboxylase: ppc (KPN_04245).
(4) Oxaloacetate <=> (S)-Malate. Reaction R00342 (mdh), as in step 10 of module M00009.
(5) (S)-Malate <=> Fumarate. Reaction R01082 (ydhZ, fumA, fumB, KPN_00761, fumC), as in step 9 of module M00009.
(6) Fumarate <=> Succinate. Reaction R02164 (sdhA, sdhB, sdhC, sdhD, frdA, frdB, frdC, frdD), as in step 8 of module M00009. Alternatively: Succinate + NAD+ <=> Fumarate + NADH + H+ (R00402, EC 1.3.1.6). Catalysed by fumarate reductase (NADH): KPN_01548.
(7) Succinate <=> Succinyl-CoA. Reaction R00405 (sucD, sucC), as in step 7 of module M00009.
(8) Succinyl-CoA <=> 2-Oxoglutarate. Reaction R01197. No gene is listed for this step.
(9) 2-Oxoglutarate <=> Isocitrate. Reaction R00267 (icdA), as in step 3 of module M00009.
(10) Isocitrate <=> cis-Aconitate. Reaction R01900 (acnB, acnA), as in step 2 of module M00009.
(11) cis-Aconitate <=> Citrate. Reaction R01325 (acnB, acnA), as in step 2 of module M00009.
(12) Citrate <=> (3S)-Citryl-CoA. Reaction R01322. No gene is listed for this step.
(13) (3S)-Citryl-CoA <=> Oxaloacetate + Acetyl-CoA. Reaction R00354. No gene is listed for this step.

Reductive pentose phosphate cycle (Calvin cycle) (module M00165, partly present):
(1) CO2 + D-Ribulose 1,5-bisphosphate <=> 3-Phospho-D-glycerate. Reaction R00024. No gene is listed for this step.
(2) 3-Phospho-D-glycerate <=> 3-Phospho-D-glyceroyl phosphate. Reaction R01512 (pgk), as in step 7 of module M00001.
(3) 3-Phospho-D-glyceroyl phosphate <=> D-Glyceraldehyde 3-phosphate. Reaction R01061 (gapA, KPN_01710), as in step 6 of module M00001.
(4) D-Glyceraldehyde 3-phosphate <=> Glycerone phosphate. Reaction R01015 (tpiA), as in step 5 of module M00001.
(5) D-Glyceraldehyde 3-phosphate + Glycerone phosphate <=> D-Fructose 1,6-bisphosphate. Reaction R01068 (KPN_00349, fbaA, KPN_04196, fbaB), as in step 4 of module M00001.
(6) D-Fructose 1,6-bisphosphate <=> D-Fructose 6-phosphate. Reaction R00762 (glpX, fbp), as in step 8 of module M00003.
(7) D-Fructose 6-phosphate + D-Glyceraldehyde 3-phosphate <=> D-Erythrose 4-phosphate + D-Xylulose 5-phosphate. Reaction R01067 (KPN_00593, KPN_00594, KPN_00828, KPN_00829, tktA, tktB), as in step 8 of module M00004.
(8) D-Erythrose 4-phosphate + Glycerone phosphate <=> Sedoheptulose 1,7-bisphosphate. Sedoheptulose 1,7-bisphosphate <=> Glycerone phosphate + D-Erythrose 4-phosphate (R01829, EC 4.1.2.13). Catalysed by fructose-bisphosphate aldolase, class II: KPN_00349, fbaA, KPN_04196; fructose-bisphosphate aldolase, class I: fbaB.
(9) From the product of step 7: D-Erythrose 4-phosphate + D-Fructose 6-phosphate <=> Sedoheptulose 7-phosphate + D-Glyceraldehyde 3-phosphate. Reaction R08575 (talB, talA), as in step 7 of module M00004.
(10) From the product of step 8: Sedoheptulose 1,7-bisphosphate <=> Sedoheptulose 7-phosphate. Reaction R01845. No gene is listed for this step.
(11) Sedoheptulose 7-phosphate + D-Glyceraldehyde 3-phosphate <=> D-Ribose 5-phosphate + D-Xylulose 5-phosphate. Reaction R01641 (KPN_00593, KPN_00594, KPN_00828, KPN_00829, tktA, tktB), as in step 6 of module M00004.
(12) D-Ribose 5-phosphate <=> D-Ribulose 5-phosphate. Reaction R01056 (rpiA, KPN_01125), as in step 5 of module M00004.
(13) From the product of step 11: D-Xylulose 5-phosphate <=> D-Ribulose 5-phosphate. Reaction R01529 (rpe), as in step 4 of module M00004.
(14) D-Ribulose 5-phosphate <=> D-Ribulose 1,5-bisphosphate. ATP + D-Ribulose 5-phosphate <=> ADP + D-Ribulose 1,5-bisphosphate (R01523, EC 2.7.1.19). Catalysed by phosphoribulokinase: prkB (KPN_03741).

Heme biosynthesis, plants and bacteria, glutamate => heme (module M00121, partly present):
(1) L-Glutamate <=> L-Glutamyl-tRNA(Glu). tRNA(Glu) + L-Glutamate + ATP <=> L-Glutamyl-tRNA(Glu) + Diphosphate + AMP (R05578, EC 6.1.1.17). Catalysed by glutamyl-tRNA synthetase: gltX (KPN_02750).
(2) L-Glutamyl-tRNA(Glu) <=> (S)-4-Amino-5-oxopentanoate. Reaction R04109 (hemA), as in step 1 of module M00846.
(3) (S)-4-Amino-5-oxopentanoate <=> 5-Aminolevulinate. Reaction R02272 (hemL), as in step 2 of module M00846.
(4) 5-Aminolevulinate <=> Porphobilinogen. Reaction R00036 (hemB), as in step 3 of module M00846.
(5) Porphobilinogen <=> Hydroxymethylbilane. Reaction R00084 (hemC), as in step 4 of module M00846.
(6) Hydroxymethylbilane <=> Uroporphyrinogen III. Reaction R03165 (hemD), as in step 5 of module M00846.
(7) Uroporphyrinogen III <=> Coproporphyrinogen III. Uroporphyrinogen III <=> Coproporphyrinogen III + 4 CO2 (R03197, EC 4.1.1.37). Catalysed by uroporphyrinogen decarboxylase: hemE (KPN_04379).
(8) Coproporphyrinogen III <=> Protoporphyrinogen IX. Coproporphyrinogen III + Oxygen <=> Protoporphyrinogen IX + 2 CO2 + 2 H2O (R03220, EC 1.3.3.3). Catalysed by coproporphyrinogen III oxidase: hemF (KPN_02779). Alternatively: Coproporphyrinogen III + 2 S-Adenosyl-L-methionine <=> Protoporphyrinogen IX + 2 CO2 + 2 L-Methionine + 2 5'-Deoxyadenosine (R06895, EC 1.3.98.3). Catalysed by oxygen-independent coproporphyrinogen III oxidase: hemN (KPN_04175).
(9) Protoporphyrinogen IX <=> Protoporphyrin. Protoporphyrinogen IX + 3 Quinone <=> Protoporphyrin + 3 Hydroquinone (R09489, EC 1.3.5.3). Catalysed by menaquinone-dependent protoporphyrinogen oxidase: hemG (KPN_04344).
(10) Protoporphyrin <=> Heme. Reaction R00310. No gene is listed for this step.

Cobalamin biosynthesis, aerobic, uroporphyrinogen III => precorrin 2 => cobyrinate a,c-diamide (module M00925, partly present):
(1) Uroporphyrinogen III <=> Precorrin 2. Reaction R03194 (cysG, hemX), as in step 6 of module M00846.
(2) Precorrin 2 <=> Precorrin 3A. S-Adenosyl-L-methionine + Precorrin 2 <=> S-Adenosyl-L-homocysteine + Precorrin 3A + H+ (R03948, EC 2.1.1.130). Catalysed by precorrin-2/cobalt-factor-2 C20-methyltransferase: cbiL.
(3) Precorrin 3A <=> Precorrin 3B. Reaction R05217. No gene is listed for this step.
(4) Precorrin 3B <=> Precorrin 4. S-Adenosyl-L-methionine + Precorrin 3B <=> S-Adenosyl-L-homocysteine + Precorrin 4 (R05180, EC 2.1.1.131). Catalysed by precorrin-3B C17-methyltransferase / cobalt-factor III methyltransferase: cbiH.
(5) Precorrin 4 <=> Precorrin 5. S-Adenosyl-L-methionine + Precorrin 4 <=> S-Adenosyl-L-homocysteine + Precorrin 5 (R05181, EC 2.1.1.133). Catalysed by precorrin-4/cobalt-precorrin-4 C11-methyltransferase: cbiF.
(6) Precorrin 5 <=> Precorrin 6X. Reaction R05219. No gene is listed for this step.
(7) Precorrin 6X <=> Precorrin 6Y. Precorrin 6Y + NADP+ <=> Precorrin 6X + NADPH + H+ (R05150, EC 1.3.1.54). Catalysed by precorrin-6A/cobalt-precorrin-6A reductase: cbiJ.
(8) Precorrin 6Y <=> Precorrin 8X. Reaction R05149. No gene is listed for this step.
(9) Precorrin 8X <=> Hydrogenobyrinate (R05177, EC 5.4.99.61). Catalysed by precorrin-8X/cobalt-precorrin-8 methylmutase: cbiC.
(10) Hydrogenobyrinate <=> Hydrogenobyrinate a,c diamide. Hydrogenobyrinate + 2 L-Glutamine + 2 ATP + 2 H2O <=> Hydrogenobyrinate a,c diamide + 2 Orthophosphate + 2 L-Glutamate + 2 ADP (R05224, EC 6.3.5.9). Catalysed by cobyrinic acid a,c-diamide synthase: cbiA.
(11) Hydrogenobyrinate a,c diamide <=> Cob(II)yrinate a,c diamide. Reaction R05227. No gene is listed for this step.

Xylene degradation, xylene => methylbenzoate (module M00537, partly present):
(1) p-Xylene <=> 4-Methylbenzyl alcohol. Reaction R05288. No gene is listed for this step.
(2) 4-Methylbenzyl alcohol <=> p-Tolualdehyde. 4-Methylbenzyl alcohol + NAD+ <=> p-Tolualdehyde + NADH + H+ (R05282, EC 1.1.1.90). Catalysed by aryl-alcohol dehydrogenase: KPN_01945.
(3) p-Tolualdehyde <=> Toluate. p-Tolualdehyde + NADP+ + H2O <=> Toluate + NADPH + H+ (R05289, EC 1.2.1.28). Catalysed by benzaldehyde dehydrogenase (NAD): KPN_01919.
(4) New starting compound: o-Xylene <=> 2-Methylbenzyl alcohol. Reaction R05442. No gene is listed for this step.
(5) 2-Methylbenzyl alcohol <=> 2-Methylbenzaldehyde. 2-Methylbenzyl alcohol + NAD+ <=> 2-Methylbenzaldehyde + NADH + H+ (R05348, EC 1.1.1.90). Catalysed by aryl-alcohol dehydrogenase: KPN_01945.
(6) 2-Methylbenzaldehyde <=> o-Toluate. 2-Methylbenzaldehyde + NADP+ + H2O <=> o-Toluate + NADPH + H+ (R05663, EC 1.2.1.28). Catalysed by benzaldehyde dehydrogenase (NAD): KPN_01919.
(7) New starting compound: m-Xylene <=> 3-Methylbenzyl alcohol. Reaction R05443. No gene is listed for this step.
(8) 3-Methylbenzyl alcohol <=> 3-Methylbenzaldehyde. 3-Methylbenzyl alcohol + NAD+ <=> 3-Methylbenzaldehyde + NADH + H+ (R05347, EC 1.1.1.90). Catalysed by aryl-alcohol dehydrogenase: KPN_01945.
(9) 3-Methylbenzaldehyde <=> m-Methylbenzoate. 3-Methylbenzaldehyde + NADP+ + H2O <=> m-Methylbenzoate + NADPH + H+ (R05664, EC 1.2.1.28). Catalysed by benzaldehyde dehydrogenase (NAD): KPN_01919.

Lysine degradation, bacteria, L-lysine => D-lysine => succinate (module M00960, partly present):
(1) L-Lysine <=> D-Lysine (R00460, EC 5.1.1.10). Catalysed by amino-acid racemase: ygeA (KPN_03254).
(2) D-Lysine <=> 6-Amino-2-oxohexanoate. Reaction R13034. No gene is listed for this step.
(3) 6-Amino-2-oxohexanoate <=> Delta1-Piperideine-2-carboxylate. 6-Amino-2-oxohexanoate <=> Delta1-Piperideine-2-carboxylate + H2O (R04175). Non-enzymatic.
(4) Delta1-Piperideine-2-carboxylate <=> L-Pipecolate. L-Pipecolate + NADP+ <=> Delta1-Piperideine-2-carboxylate + NADPH + H+ (R02203, EC 1.5.1.21). Catalysed by delta1-piperideine-2-carboxylate reductase: KPN_04791.
(5) L-Pipecolate <=> (S)-2,3,4,5-Tetrahydropyridine-2-carboxylate. Reaction R08414. No gene is listed for this step.
(6) (S)-2,3,4,5-Tetrahydropyridine-2-carboxylate <=> L-2-Aminoadipate 6-semialdehyde. Reaction R02317. No gene is listed for this step.
(7) L-2-Aminoadipate 6-semialdehyde <=> L-2-Aminoadipate. Reaction R13037. No gene is listed for this step.
(8) L-2-Aminoadipate <=> 2-Oxoadipate. L-2-Aminoadipate + 2-Oxoglutarate <=> 2-Oxoadipate + L-Glutamate (R01939, EC 2.6.1.39). Catalysed by 2-aminoadipate transaminase: KPN_03415.
(9) 2-Oxoadipate <=> (R)-2-Hydroxyglutarate. 2-Oxoadipate + Oxygen <=> (R)-2-Hydroxyglutarate + CO2 (R13011, EC 1.13.11.93). Catalysed by 2-oxoadipate dioxygenase/decarboxylase: ydcJ (KPN_01947).
(10) (R)-2-Hydroxyglutarate <=> 2-Oxoglutarate (R13036, EC 1.1.-.-). Catalysed by (R)-2-hydroxyglutarate dehydrogenase: ydiJ (KPN_02158).
(11) 2-Oxoglutarate <=> Succinate. Reaction R12216 (csiD), as in step 6 of module M00956.

Methylcitrate cycle (module M00982, partly present):
(1) Oxaloacetate + Propanoyl-CoA <=> 2-Methylcitrate. Reaction R00931. No gene is listed for this step.
(2) 2-Methylcitrate <=> 2-Methyl-trans-aconitate. Reaction R11263. No gene is listed for this step.
(3) 2-Methyl-trans-aconitate <=> (Z)-But-2-ene-1,2,3-tricarboxylate. Reaction R11264. No gene is listed for this step.
(4) (Z)-But-2-ene-1,2,3-tricarboxylate <=> (2S,3R)-3-Hydroxybutane-1,2,3-tricarboxylate. (2S,3R)-3-Hydroxybutane-1,2,3-tricarboxylate <=> (Z)-But-2-ene-1,2,3-tricarboxylate + H2O (R04425, EC 4.2.1.99). Catalysed by aconitate hydratase 2 / 2-methylisocitrate dehydratase: acnB; aconitate hydratase A / 2-methylisocitrate dehydratase: acnA.
(5) (2S,3R)-3-Hydroxybutane-1,2,3-tricarboxylate <=> Succinate. (2S,3R)-3-Hydroxybutane-1,2,3-tricarboxylate <=> Pyruvate + Succinate (R00409, EC 4.1.3.30). Catalysed by isocitrate/methylisocitrate lyase: aceA.
(6) Succinate <=> Fumarate. Reaction R02164 (sdhA, sdhB, sdhC, sdhD, frdA, frdB, frdC, frdD), as in step 8 of module M00009.
(7) Fumarate <=> (S)-Malate. Reaction R01082 (ydhZ, fumA, fumB, KPN_00761, fumC), as in step 9 of module M00009.
(8) (S)-Malate <=> Oxaloacetate. Reaction R00342 (mdh), as in step 10 of module M00009. Alternatively: Reaction R00361 (KPN_01554, mqo), as in step 10 of module M00009.

Purine degradation, xanthine => urea (module M00546, partly present):
(1) Xanthine <=> Urate. Reaction R02103 or R02107. No gene is listed for this step.
(2) Urate <=> 5-Hydroxyisourate. Urate + NADH + H+ + Oxygen <=> 5-Hydroxyisourate + NAD+ + H2O (R09514, EC 1.14.13.113). Catalysed by FAD-dependent urate hydroxylase: KPN_01663.
(3) 5-Hydroxyisourate <=> 5-Hydroxy-2-oxo-4-ureido-2,5-dihydro-1H-imidazole-5-carboxylate. 5-Hydroxyisourate + H2O <=> 5-Hydroxy-2-oxo-4-ureido-2,5-dihydro-1H-imidazole-5-carboxylate (R06601, EC 3.5.2.17). Catalysed by 5-hydroxyisourate hydrolase: KPN_00488, KPN_01666.
(4) 5-Hydroxy-2-oxo-4-ureido-2,5-dihydro-1H-imidazole-5-carboxylate <=> (S)-Allantoin. 5-Hydroxy-2-oxo-4-ureido-2,5-dihydro-1H-imidazole-5-carboxylate <=> (S)-Allantoin + CO2 (R06604, EC 4.1.1.97). Catalysed by 2-oxo-4-hydroxy-4-carboxy-5-ureidoimidazoline decarboxylase: KPN_01665.
(5) (S)-Allantoin <=> Allantoate. (S)-Allantoin + H2O <=> Allantoate (R02425, EC 3.5.2.5). Catalysed by allantoinase: KPN_01787.
(6) Allantoate <=> Urea. Reaction R02422. No gene is listed for this step.

Cysteine biosynthesis, methionine => cysteine (module M00609, partly present):
(1) L-Methionine <=> S-Adenosyl-L-methionine. Reaction R00177 (metK), as in step 1 of module M00034.
(2) S-Adenosyl-L-methionine <=> S-Adenosyl-L-homocysteine. Reaction R10404. No gene is listed for this step.
(3) S-Adenosyl-L-homocysteine <=> S-Ribosyl-L-homocysteine. S-Adenosyl-L-homocysteine + H2O <=> S-Ribosyl-L-homocysteine + Adenine (R00194, EC 3.2.2.9). Catalysed by adenosylhomocysteine nucleosidase: pfs.
(4) S-Ribosyl-L-homocysteine <=> L-Homocysteine. S-Ribosyl-L-homocysteine <=> (S)-4,5-Dihydroxypentane-2,3-dione + L-Homocysteine (R01291, EC 4.4.1.21). Catalysed by S-ribosylhomocysteine lyase: ygaG (KPN_03018).
(5) L-Homocysteine <=> L-Cystathionine. Reaction R10305. No gene is listed for this step.
(6) L-Cystathionine <=> L-Cysteine. L-Cystathionine + H2O <=> L-Cysteine + Ammonia + 2-Oxobutanoate (R01001, EC 4.4.1.1). Catalysed by cystathionine gamma-lyase: metB (KPN_03410).

Adenine ribonucleotide degradation, AMP => Urate (module M00958, partly present):
(1) AMP <=> IMP. Reaction R00181. No gene is listed for this step.
(2) IMP <=> Inosine. IMP + H2O <=> Inosine + Orthophosphate (R01126, EC 3.1.3.5, 3.1.3.-). Catalysed by 5'-nucleotidase: nagD (KPN_00696); 5'/3'-nucleotidase: surE (KPN_03106); 5'-nucleotidase / UDP-sugar diphosphatase: ushA (KPN_00461); GMP/IMP 5'-nucleotidase: yrfG (KPN_03770).
(3) From the substrate of step 1: AMP <=> Adenosine. AMP + H2O <=> Adenosine + Orthophosphate (R00183, EC 3.1.3.5). Catalysed by 5'-nucleotidase: nagD; 5'/3'-nucleotidase: surE; 5'-nucleotidase / UDP-sugar diphosphatase: ushA.
(4) Adenosine <=> Inosine. Adenosine + H2O <=> Inosine + Ammonia (R01560, EC 3.5.4.4). Catalysed by adenosine deaminase: add (KPN_01958); purine-nucleoside/S-methyl-5'-thioadenosine phosphorylase / adenosine deaminase: KPN_02115, r'rH.
(5) Inosine <=> Hypoxanthine. Inosine + Orthophosphate <=> Hypoxanthine + alpha-D-Ribose 1-phosphate (R01863, EC 2.4.2.1). Catalysed by purine-nucleoside phosphorylase: deoD (KPN_04840); purine-nucleoside/S-methyl-5'-thioadenosine phosphorylase / adenosine deaminase: KPN_02115, r'rH; purine/pyrimidine-nucleoside phosphorylase: yaiE (KPN_00335).
(6) Hypoxanthine <=> Xanthine. Reaction R01768 or R01769. No gene is listed for this step.
(7) Xanthine <=> Urate. Reaction R02103 or R02107. No gene is listed for this step.

GABA (gamma-Aminobutyrate) shunt (module M00027, partly present):
(1) L-Glutamate <=> 4-Aminobutanoate. Reaction R00261. No gene is listed for this step.
(2) 4-Aminobutanoate <=> Succinate semialdehyde. 4-Aminobutanoate + 2-Oxoglutarate <=> Succinate semialdehyde + L-Glutamate (R01648, EC 2.6.1.19). Catalysed by 4-aminobutyrate aminotransferase: KPN_03825; 4-aminobutyrate aminotransferase / (S)-3-amino-2-methylpropionate transaminase / 5-aminovalerate transaminase: gabT.
(3) Succinate semialdehyde <=> Succinate. Succinate semialdehyde + NAD+ + H2O <=> Succinate + NADH + H+ (R00713, EC 1.2.1.16, 1.2.1.24). Catalysed by succinate-semialdehyde dehydrogenase / glutarate-semialdehyde dehydrogenase: gabD, KPN_01012, KPN_04772; succinate-semialdehyde dehydrogenase: yneI (KPN_01635). Alternatively: Succinate semialdehyde + NADP+ + H2O <=> Succinate + NADPH + H+ (R00714, EC 1.2.1.16, 1.2.1.79). Catalysed by succinate-semialdehyde dehydrogenase / glutarate-semialdehyde dehydrogenase: gabD, KPN_01012, KPN_04772; succinate-semialdehyde dehydrogenase: yneI.

C1-unit interconversion, prokaryotes (module M00140, partly present):
(1) Tetrahydrofolate <=> 5,10-Methylenetetrahydrofolate. 5,10-Methylenetetrahydrofolate + Glycine + H2O <=> Tetrahydrofolate + L-Serine (R00945, EC 2.1.2.1). Catalysed by glycine hydroxymethyltransferase: glyA (KPN_02876).
(2) 5,10-Methylenetetrahydrofolate <=> 5,10-Methenyltetrahydrofolate. 5,10-Methylenetetrahydrofolate + NADP+ <=> 5,10-Methenyltetrahydrofolate + NADPH (R01220, EC 1.5.1.5). Catalysed by methylenetetrahydrofolate dehydrogenase (NADP+) / methenyltetrahydrofolate cyclohydrolase: folD (KPN_00484).
(3) 5,10-Methenyltetrahydrofolate <=> 10-Formyltetrahydrofolate. 5,10-Methenyltetrahydrofolate + H2O <=> 10-Formyltetrahydrofolate + H+ (R01655, EC 3.5.4.9). Catalysed by methylenetetrahydrofolate dehydrogenase (NADP+) / methenyltetrahydrofolate cyclohydrolase: folD.
(4) 10-Formyltetrahydrofolate <=> Tetrahydrofolate. Reaction R00943. No gene is listed for this step.

Isoleucine biosynthesis, pyruvate => 2-oxobutanoate (module M00535, partly present):
(1) Pyruvate <=> (R)-2-Methylmalate. Reaction R07399. No gene is listed for this step.
(2) (R)-2-Methylmalate <=> 2-Methylmaleate. (R)-2-Methylmalate <=> 2-Methylmaleate + H2O (R03896, EC 4.2.1.35). Catalysed by 3-isopropylmalate/(R)-2-methylmalate dehydratase large subunit: leuC; 3-isopropylmalate/(R)-2-methylmalate dehydratase small subunit: leuD.
(3) 2-Methylmaleate <=> D-erythro-3-Methylmalate. 2-Methylmaleate + H2O <=> D-erythro-3-Methylmalate (R03898, EC 4.2.1.35). Catalysed by 3-isopropylmalate/(R)-2-methylmalate dehydratase large subunit: leuC; 3-isopropylmalate/(R)-2-methylmalate dehydratase small subunit: leuD.
(4) D-erythro-3-Methylmalate <=> 2-Oxobutanoate. 2-Oxobutanoate + CO2 + NADH + H+ <=> D-erythro-3-Methylmalate + NAD+ (R00994, EC 1.1.1.85). Catalysed by 3-isopropylmalate dehydrogenase: leuB.

Guanine ribonucleotide degradation, GMP => Urate (module M00959, partly present):
(1) GMP <=> Guanosine. GMP + H2O <=> Guanosine + Orthophosphate (R01227, EC 3.1.3.5, 3.1.3.-). Catalysed by 5'-nucleotidase: nagD; 5'/3'-nucleotidase: surE; 5'-nucleotidase / UDP-sugar diphosphatase: ushA; GMP/IMP 5'-nucleotidase: yrfG.
(2) Guanosine <=> Guanine. Guanosine + Orthophosphate <=> Guanine + alpha-D-Ribose 1-phosphate (R02147, EC 2.4.2.1). Catalysed by purine-nucleoside phosphorylase: deoD; purine-nucleoside/S-methyl-5'-thioadenosine phosphorylase / adenosine deaminase: KPN_02115, r'rH; purine/pyrimidine-nucleoside phosphorylase: yaiE.
(3) Guanine <=> Xanthine. Guanine + H2O <=> Xanthine + Ammonia (R01676, EC 3.5.4.3). Catalysed by guanine deaminase: KPN_01791, KPN_02733.
(4) Xanthine <=> Urate. Reaction R02103 or R02107. No gene is listed for this step.

Toluene degradation, toluene => benzoate (module M00538, partly present):
(1) Toluene <=> Benzyl alcohol. Reaction R02550. No gene is listed for this step.
(2) Benzyl alcohol <=> Benzaldehyde. Benzyl alcohol + NAD+ <=> Benzaldehyde + NADH + H+ (R01763, EC 1.1.1.90). Catalysed by aryl-alcohol dehydrogenase: KPN_01945.
(3) Benzaldehyde <=> Benzoate. Benzaldehyde + NAD+ + H2O <=> Benzoate + NADH + H+ (R01419, EC 1.2.1.28). Catalysed by benzaldehyde dehydrogenase (NAD): KPN_01919.

GDP-DDmanHep biosynthesis, sedoheptulose-7P => GDP-DDmanHep (module M01028, partly present):
(1) Sedoheptulose 7-phosphate <=> D-glycero-alpha-D-manno-Heptose 7-phosphate (R09769, EC 5.3.1.28). Catalysed by D-sedoheptulose 7-phosphate isomerase: lpcA.
(2) D-glycero-alpha-D-manno-Heptose 7-phosphate <=> D-glycero-alpha-D-manno-Heptose 1,7-bisphosphate. Reaction R09770. No gene is listed for this step.
(3) D-glycero-alpha-D-manno-Heptose 1,7-bisphosphate <=> D-glycero-alpha-D-manno-Heptose 1-phosphate. D-glycero-alpha-D-manno-Heptose 1,7-bisphosphate + H2O <=> D-glycero-alpha-D-manno-Heptose 1-phosphate + Orthophosphate (R09771, EC 3.1.3.83). Catalysed by D-glycero-D-manno-heptose 1,7-bisphosphate phosphatase: gmhB.
(4) D-glycero-alpha-D-manno-Heptose 1-phosphate <=> GDP-D-glycero-alpha-D-manno-heptose. Reaction R09772. No gene is listed for this step.

Further reactions:
  3-Hydroxypropionyl-CoA <=> Propenoyl-CoA. 3-Hydroxypropionyl-CoA <=> Propenoyl-CoA + H2O (R03045, EC 4.2.1.17). Catalysed by enoyl-CoA hydratase: paaF; 3-hydroxyacyl-CoA dehydrogenase / enoyl-CoA hydratase / 3-hydroxybutyryl-CoA epimerase: yfcX; 3-hydroxyacyl-CoA dehydrogenase / enoyl-CoA hydratase / 3-hydroxybutyryl-CoA epimerase / enoyl-CoA isomerase: fadB.
  Propenoyl-CoA <=> Propanoyl-CoA. Propanoyl-CoA + NADP+ <=> Propenoyl-CoA + NADPH + H+ (R00919, EC 1.3.1.-). Catalysed by acrylyl-CoA reductase (NADPH): KPN_02441.
  2-Hydroxymuconate <=> gamma-Oxalocrotonate (R03966, EC 5.3.2.6). Catalysed by 4-oxalocrotonate tautomerase: ydcE (KPN_01895), KPN_02049.
  2-Hydroxy-5-methyl-cis,cis-muconate <=> 2-Oxo-5-methyl-cis-muconate (R05389, EC 5.3.2.6). Catalysed by 4-oxalocrotonate tautomerase: ydcE, KPN_02049.
  Propanal <=> Propanoyl-CoA. Propanal + NAD+ + CoA <=> Propanoyl-CoA + NADH + H+ (R09097, EC 1.2.1.87). Catalysed by propionaldehyde dehydrogenase: pduP (KPN_03216).
  3-Oxo-OPC8-CoA <=> OPC6-CoA. OPC6-CoA + Acetyl-CoA <=> CoA + 3-Oxo-OPC8-CoA (R07891, EC 2.3.1.16). Catalysed by acetyl-CoA acyltransferase: yfcY, fadA.
  3-Oxo-OPC6-CoA <=> OPC4-CoA. OPC4-CoA + Acetyl-CoA <=> CoA + 3-Oxo-OPC6-CoA (R07895, EC 2.3.1.16). Catalysed by acetyl-CoA acyltransferase: yfcY, fadA.
  3-Oxo-OPC4-CoA <=> (+)-7-Isojasmonic acid CoA. (+)-7-Isojasmonic acid CoA + Acetyl-CoA <=> CoA + 3-Oxo-OPC4-CoA (R07899, EC 2.3.1.16). Catalysed by acetyl-CoA acyltransferase: yfcY, fadA.
  2-Oxoglutarate <=> L-Glutamate. L-Glutamate + NADP+ + H2O <=> 2-Oxoglutarate + Ammonia + NADPH + H+ (R00248, EC 1.4.1.13, 1.4.1.3, 1.4.1.4). Catalysed by glutamate dehydrogenase (NAD(P)+): KPN_01492; glutamate dehydrogenase (NADP+): gdhA (KPN_01210); glutamate synthase (NADPH) large chain: gltB (KPN_03624); glutamate synthase (NADPH) small chain: gltD (KPN_03625).
